De Novo Triacylglycerol Biosynthesis TG(10:0/i-15:0/i-20:0) (SMP0032174, PW033073)

Organism: Homo sapiens
Category: Metabolic

Description
A triglyceride (TG, triacylglycerol, TAG, or triacylglyceride) is an ester derived from glycerol and three fatty acids. Triglycerides are the main constituents of body fat in humans and other animals, as well as vegetable fat. They are also present in the blood to enable the bidirectional transference of adipose fat and blood glucose from the liver, and are a major component of human skin oils. (Wikipedia) De novo biosynthesis of triglycerides is also known as the phosphatidic acid pathway, and it is mainly associated with the liver and adipose tissue. All membrane-localized enzymes are coloured dark green in the image. First, dihydroxyacetone phosphate (or glycerone phosphate) from glycolysis is used by the cytosolic enzyme glycerol-3-phosphate dehydrogenase [NAD(+)] to synthesize sn-glycerol 3-phosphate. Second, the mitochondrial outer membrane enzyme glycerol-3-phosphate acyltransferase esterifies an acyl-group to the sn-1 position of sn-glycerol 3-phosphate to form 1-acyl-sn-glycerol 3-phosphate (lysophosphatidic acid or LPA). The next three steps are localized to the endoplasmic reticulum membrane. The enzyme 1-acyl-sn-glycerol-3-phosphate acyltransferase converts LPA into phosphatidic acid (1,2-diacyl-sn-glycerol 3-phosphate) by esterifying an acyl-group to the sn-2 position of the glycerol backbone. Next, magnesium-dependent phosphatidate phosphatase catalyzes the conversion of phosphatidic acid into diacylglycerol. Last, the enzyme diacylglycerol O-acyltransferase synthesizes triacylglycerol from diacylglycerol and a fatty acyl-CoA.

Proteins
Glycerol-3-phosphate acyltransferase 1, mitochondrial (GPAM, Q9HCL2); Glycerol-3-phosphate dehydrogenase [NAD(+)], cytoplasmic (GPD1, P21695); 1-acyl-sn-glycerol-3-phosphate acyltransferase alpha (AGPAT1, Q99943); Diacylglycerol O-acyltransferase 1 (DGAT1, O75907); Phosphatidate phosphatase LPIN1 (LPIN1, Q14693)

Metabolites
Coenzyme A; DG(10:0/i-15:0/0:0); Decanoyl-CoA; Dihydroxyacetone phosphate; Glycerol 3-phosphate; Hydrogen Ion; Isoeicosanoyl-CoA; Isopentadecanoyl-CoA; LPA(10:0/0:0); NAD; NADH; PA(10:0/i-15:0); Phosphate; TG(10:0/i-15:0/i-20:0); Water

Reactions and transport
1. NADH + Dihydroxyacetone phosphate + Hydrogen Ion => NAD + Glycerol 3-phosphate; catalyst: Glycerol-3-phosphate dehydrogenase [NAD(+)], cytoplasmic (GPD1)
2. Decanoyl-CoA + Glycerol 3-phosphate => Coenzyme A + LPA(10:0/0:0); catalyst: Glycerol-3-phosphate acyltransferase 1, mitochondrial (GPAM)
3. Isopentadecanoyl-CoA + LPA(10:0/0:0) => Coenzyme A + PA(10:0/i-15:0); catalyst: 1-acyl-sn-glycerol-3-phosphate acyltransferase alpha (AGPAT1)
4. Water + PA(10:0/i-15:0) => DG(10:0/i-15:0/0:0) + Phosphate; catalyst: Phosphatidate phosphatase LPIN1 (LPIN1)
5. DG(10:0/i-15:0/0:0) + Isoeicosanoyl-CoA => Coenzyme A + TG(10:0/i-15:0/i-20:0); catalyst: Diacylglycerol O-acyltransferase 1 (DGAT1)

Linked pathways
Glycolysis via Dihydroxyacetone phosphate

References
PMID 18238778, PMID 21873652, PMID 16214399, PMID 8944226, PMID 24549054, PMID 7772607, PMID 14702039, PMID 17974005